Cardiolipin Biosynthesis CL(i-14:0/20:0/20:0/i-20:0) (SMP0329166, PW334857)

Organism: Mus musculus
Category: Metabolite Pathway / Metabolic
Propagated by homology from PW248023

Description
Cardiolipin (CL) is an important component of the inner mitochondrial membrane where it constitutes about 20% of the total lipid composition. It is essential for the optimal function of numerous enzymes that are involved in mitochondrial energy metabolism (Wikipedia). Cardiolipin biosynthesis occurs mainly in the mitochondria, but there also exists an alternative synthesis route for CDP-diacylglycerol that takes place in the endoplasmic reticulum. This second route may supplement this pathway. All membrane-localized enzymes are coloured dark green in the image. First, dihydroxyacetone phosphate (or glycerone phosphate) from glycolysis is used by the cytosolic enzyme glycerol-3-phosphate dehydrogenase [NAD(+)] to synthesize sn-glycerol 3-phosphate. Second, the mitochondrial outer membrane enzyme glycerol-3-phosphate acyltransferase esterifies an acyl-group to the sn-1 position of sn-glycerol 3-phosphate to form 1-acyl-sn-glycerol 3-phosphate (lysophosphatidic acid or LPA). Third, the enzyme 1-acyl-sn-glycerol-3-phosphate acyltransferase converts LPA into phosphatidic acid (PA or 1,2-diacyl-sn-glycerol 3-phosphate) by esterifying an acyl-group to the sn-2 position of the glycerol backbone. PA is then transferred to the inner mitochondrial membrane to continue cardiolipin synthesis. Fourth, magnesium-dependent phosphatidate cytidylyltransferase catalyzes the conversion of PA into CDP-diacylglycerol. Fifth, CDP-diacylglycerol--glycerol-3-phosphate 3-phosphatidyltransferase synthesizes phosphatidylglycerophosphate (PGP). Sixth, phosphatidylglycerophosphatase and protein-tyrosine phosphatase dephosphorylates PGP to form phosphatidylglycerol (PG). Last, cardiolipin synthase catalyzes the synthesis of cardiolipin by transferring a phosphatidyl group from a second CDP-diacylglycerol to PG. It requires a divalent metal cation cofactor.

Reactions among these elements
1. Dihydroxyacetone phosphate + NADH => Glycerol 3-phosphate + NAD; catalysed by Glycerol-3-phosphate dehydrogenase [NAD(+)], cytoplasmic (Gpd1)
2. Isotetradecanoyl-CoA + Glycerol 3-phosphate => Coenzyme A + LysoPA(i-14:0/0:0); catalysed by Glycerol-3-phosphate acyltransferase

Proteins
Glycerol-3-phosphate dehydrogenase [NAD(+)], cytoplasmic (Gpd1, P13707); Glycerol-3-phosphate dehydrogenase [NAD(+)], cytoplasmic (Gpd1, Q5DTS5); 1-Acyl-sn-glycerol-3-phosphate acyltransferase epsilon (Agpat5, Q9D1E8); 1-acyl-sn-glycerol-3-phosphate acyltransferase epsilon (Agpat5, Q8CGN6); Phosphatidate cytidylyltransferase 2 (Cds2, Q99L43); Phosphatidate cytidylyltransferase 2 (Cds2, Q6NSU1); CDP-diacylglycerol--glycerol-3-phosphate 3-phosphatidyltransferase, mitochondrial (Pgs1, Q8BHF7); CDP-diacylglycerol--glycerol-3-phosphate 3-phosphatidyltransferase, mitochondrial (Pgs1, Q8R4R7); Phosphatidylglycerophosphatase and protein-tyrosine phosphatase 1 (Ptpmt1, Q66GT5); Phosphatidylglycerophosphatase and protein-tyrosine phosphatase 1 (Ptpmt1, Q9D622); Glycerol-3-phosphate acyltransferase; Cardiolipin synthase

Genes in the diagram
Gpam, Crls1

Metabolites
Coenzyme A; Cytidine monophosphate; Cytidine triphosphate; Dihydroxyacetone phosphate; Eicosanoyl-CoA; Glycerol 3-phosphate; Hydrogen Ion; Isotetradecanoyl-CoA; LysoPA(i-14:0/0:0); NAD; NADH; PG(16:0/16:0); Phosphate; Pyrophosphate; Water

References
PMID 3027100, PMID 3755721, PMID 3015943, PMID 1721057, PMID 16682971, PMID 16141072